One subsystem of 28137.14 (emmamglass/PATHGENN), a genome-scale metabolic model of Prevotella veroralis: 16 reactions and 19 genes.
The model file names no subsystems; reactions are grouped by the subsystem or pathway that their identifiers have in BiGG, VMH, KEGG or MetaCyc, so a group may be only a fragment of its pathway.
Identifiers like pmz:HMPREF0659_A6813 are KEGG genes, often of other species, which seem to stand in for this genome's matching genes.

1. 3Php Transaminase, EC 2.6.1.52
   phosphoserine + 2-Oxoglutarate <-> L-Glutamate + 3-Phosphonooxypyruvate  (cytosol)
   Genes: pmz:HMPREF0659_A6813

2. Phosphoglycerate Dehydrogenase, EC 1.1.1.95
   NAD + 3-Phosphoglycerate <-> NADH + H+ + 3-Phosphonooxypyruvate  (cytosol)
   Genes: pfus:ADJ77_10140

3. R09800, EC 3.5.4.44
   Ectoine + H2O <-> (2S)-2-acetamido-4-aminobutanoate  (cytosol)
   Genes: rei:IE4771_PB00253 or pci:PCH70_18590

4. Aspartate Kinase, EC 2.7.2.4
   L-Aspartate + ATP <-> ADP + 4-Phospho-L-aspartate  (cytosol)
   Genes: pmz:HMPREF0659_A6515

5. Aspartate-Semialdehyde Dehydrogenase, EC 1.2.1.11
   4-Phospho-L-aspartate + NADPH + H+ <-> L-Aspartate4-semialdehyde + NADP + Phosphate  (cytosol)
   Genes: pmz:HMPREF0659_A6165 or kci:CKCE_0405

6. D-Glycerate Dehydrogenase, EC 1.1.1.26, 1.1.1.29, 1.1.1.81
   Glycerate + NAD <-> Hydroxypyruvate + NADH + H+  (cytosol)
   Genes: pje:CRM71_13325

7. L-Threonine:NAD+ oxidoreductase, EC 1.1.1.103
   L-Threonine + NAD <-> L-2-Amino-acetoacetate + NADH + H+  (cytosol)
   Genes: spib:G8759_17270

8. Acetyl-Coa:Glycine C-Acetyltransferase, EC 2.3.1.29
   Acetyl-CoA + Glycine <-> CoA + L-2-Amino-acetoacetate  (cytosol)
   Genes: pfus:ADJ77_00190

9. L-O-Phosphoserine phosphohydrolase, EC 3.1.3.3
   H2O + phosphoserine -> Phosphate + L-Serine  (cytosol)
   Genes: pfus:ADJ77_03430

10. Cdp-Diacylglycerol:L-Serine 3-Phosphatidyltransferase, EC 2.7.8.8
   L-Serine + CDP-diacylglycerol <-> CMP + ps_BS + H+  (cytosol)
   Genes: pfus:ADJ77_04155

11. 5,10-Methylenetetrahydrofolate:glycine hydroxymethyltransferase, EC 2.1.2.1
   L-Serine + Tetrahydrofolate <-> H2O + Glycine + 5-10-Methylenetetrahydrofolate  (cytosol)
   Genes: pfus:ADJ77_02575

12. Glycine-Cleavage Complex (Lipoylprotein), Mitochondrial, EC 1.4.4.2
   Lipoylprotein + Glycine + H+ <-> S-Aminomethyldihydrolipoylprotein + CO2  (cytosol)
   Genes: pfus:ADJ77_08400 or pdn:HMPREF9137_2190

13. S-Aminomethyldihydrolipoylprotein:(6S)-Tetrahydrofolate Aminomethyltransferase (Ammonia-Forming), EC 2.1.2.10
   Tetrahydrofolate + S-Aminomethyldihydrolipoylprotein <-> Dihydrolipolprotein + NH3 + 5-10-Methylenetetrahydrofolate  (cytosol)
   Genes: pfus:ADJ77_08410

14. dihydrolipoylprotein:NAD+ oxidoreductase, EC 1.8.1.4
   NAD + Dihydrolipolprotein <-> NADH + H+ + Lipoylprotein  (cytosol)
   Genes: pdn:HMPREF9137_2189

15. L-Serine Ammonia-Lyase, EC 4.2.1.13, 4.3.1.17, 4.3.1.19
   L-Serine -> NH3 + Pyruvate  (cytosol)
   Genes: pmz:HMPREF0659_A5807

16. Creatine amidinohydrolase, EC 3.5.3.3
   Creatine + H2O -> Urea + Sarcosine  (cytosol)
   Genes: cfn:CFAL_02435

Subsystem: Glycine, serine and threonine metabolism